One subsystem of Gut microbiome atlas model msp_0103, a genome-scale metabolic model of [Clostridium] innocuum (metagenomic species pangenome msp_0103): 11 reactions.
The model file names no subsystems; reactions are grouped by the subsystem or pathway that their identifiers have in BiGG, VMH, KEGG or MetaCyc, so a group may be only a fragment of its pathway.

1. UDP-N-acetylmuramoyl-L-alanyl-D-glutamyl-L-lysine:alanyl-D-alanine, EC 6.3.2.10
   ATP + Ala-Ala + UDP-N-acetylmuramoyl-L-alanyl-D-glutamyl-L-lysine -> ADP + Phosphate + H+ + UDP-N-acetylmuramoyl-L-alanyl-D-glutamyl-L-lysyl-D-alanyl-D-alanine  (cytosol)

2. UDP-N-acetylmuramoyl-L-alanyl-D-glutamyl-L-lysine:alanyl-D-alanine, EC 6.3.2.10
   ATP + Ala-Ala + UDP-N-acetylmuramoyl-L-alanyl-gamma-D-glutamyl-L-lysine -> ADP + Phosphate + H+ + UDPMurAc(oyl-L-Ala-D-gamma-Glu-L-Lys-D-Ala-D-Ala)  (cytosol)

3. UDPMurAc(oyl-L-Ala-D-gamma-Glu-L-Lys-D-Ala-D-Ala):undecaprenyl-, EC 2.7.8.13
   Undecaprenylphosphate + UDPMurAc(oyl-L-Ala-D-gamma-Glu-L-Lys-D-Ala-D-Ala) <-> UMP + MurAc(oyl-L-Ala-D-gamma-Glu-L-Lys-D-Ala-D-Ala)-diphospho- undecaprenol  (cytosol)

4. UDPMurAc(oyl-L-Ala-D-gamma-Glu-L-Lys-D-Ala-D-Ala):undecaprenyl-, EC 2.7.8.13
   Undecaprenylphosphate + UDP-N-acetylmuramoyl-L-alanyl-D-glutamyl-6-carboxy-L-lysyl-D-alanyl- D-alanine <-> UMP + Undecaprenyl-diphospho-N-acetylmuramoyl-L-alanyl-D-glutamyl-meso-2-6-diaminopimeloyl-D-alanyl-D-alanine  (cytosol)

5. UDP-N-acetylglucosamine-N-acetylmuramyl-(pentapeptide)pyrophosphoryl-undecaprenol N-acetylglucosamine transferase, EC 2.4.1.227
   UDP-N-acetylglucosamine + Undecaprenyl-diphospho-N-acetylmuramoyl-L-alanyl-D-glutamyl-meso-2-6-diaminopimeloyl-D-alanyl-D-alanine <-> UDP + Undecaprenyl-diphospho-N-acetylmuramoyl--N-acetylglucosamine-L-ala-D-glu-meso-2-6-diaminopimeloyl-D-ala-D-ala  (cytosol)

6. UDP-N-acetylglucosamine-N-acetylmuramyl-(pentapeptide)pyrophosphoryl-undecaprenol N-acetylglucosamine transferase, EC 2.4.1.227
   UDP-N-acetylglucosamine + MurAc(oyl-L-Ala-D-gamma-Glu-L-Lys-D-Ala-D-Ala)-diphospho- undecaprenol <-> UDP + Undecaprenyl-diphospho-N-acetylmuramoyl-(N-acetylglucosamine)-L-alanyl-gamma-D-glutamyl-L-lysyl-D-alanyl-D-alanine  (cytosol)

7. Undecaprenyl-diphospho-N-acetylmuramoyl-(N-acetylglucosamine)-, EC 6.3.1.2
   ATP + NH3 + Undecaprenyl-diphospho-N-acetylmuramoyl-(N-acetylglucosamine)-L-alanyl-gamma-D-glutamyl-L-lysyl-D-alanyl-D-alanine -> ADP + Phosphate + H+ + Undecaprenyl-diphospho-N-acetylmuramoyl-(N-acetylglucosamine)-L-alanyl-D-isoglutaminyl-L-lysyl-D-alanyl-D-alanine  (cytosol)

8. L-alanyl-tRNA:undecaprenyl-diphospho-N-acetylmuramoyl-(N-acetylglucosamine)-L-alanyl-gamma-D-glutamyl-L-lysyl-D-alanyl-D-alanine N6-alanyltransferase, EC 2.3.2.10
   Undecaprenyl-diphospho-N-acetylmuramoyl-(N-acetylglucosamine)-L-alanyl-gamma-D-glutamyl-L-lysyl-D-alanyl-D-alanine + L-Alanyl-tRNA <-> tRNA(Ala) + Undecaprenyl-diphospho-N-acetylmuramoyl-(N-acetylglucosamine)-L-alanyl-gamma-D-glutamyl-L-lysyl-(L-alanyl)-D-alanyl-D-alanine  (cytosol)

9. ATP:undecaprenol phosphotransferase, EC 2.7.1.66
   ATP + Undecaprenol -> ADP + Undecaprenylphosphate  (cytosol)

10. Undecaprenyl-diphosphate phosphohydrolase, EC 3.6.1.27
   H2O + Bactoprenyl diphosphate -> Phosphate + H+ + Undecaprenylphosphate  (cytosol)

11. glycyl-tRNA:undecaprenyl-diphospho-N-acetylmuramoyl-(N-acetylglucosamine)-L-alanyl-D-isoglutaminyl-L-lysyl-(glycyl)-D-alanyl-D-alanine glycyltransferase, EC 2.3.2.-
   2 Glycyl-tRNA(Gly) + Und-PP-MurNAc-(GlcNAc)-L-Ala-D-isoglutaminyl-L-Lys-(Gly)-D-Ala-D-Ala <-> 2 tRNA(Gly) + Und-PP-MurNAc-(GlcNAc)-L-Ala-D-isoglutaminyl-L-Lys-(Gly)3-D-Ala-D-Ala  (cytosol)

Subsystem: Peptidoglycan biosynthesis